One subsystem of Path2Models BMID000000141382, a genome-scale metabolic model of Corynebacterium urealyticum (strain ATCC 43042 / DSM 7109): 10 reactions and 11 genes.
The model assigns no subsystems; reactions are grouped by the KEGG pathway of their KEGG reaction, so a group may be only a fragment of its pathway. Arrows are two-way because the pipeline did not curate directions.

1. (S)-3-Hydroxybutanoyl-CoA hydro-lyase, EC 4.2.1.-, 4.2.1.116, 4.2.1.17, 4.2.1.55
   H2O + crotonoyl-CoA(4-) ⇌ (S)-3-hydroxybutanoyl-CoA(4-)  (intracellular)
   Genes: cur_0178 or cur_1548 or MetaCyc_GJ8Y_184_MONOMER
   KEGG R03026

2. (S)-3-Hydroxybutanoyl-CoA:NADP+ oxidoreductase, EC 1.1.1.157, 1.1.1.35
   H(+) + acetoacetyl-CoA(4-) + NADPH ⇌ (S)-3-hydroxybutanoyl-CoA(4-) + NADP(+)  (intracellular)
   Genes: cur_1346 or cur_0178
   KEGG R01976

3. Acetyl-CoA:acetyl-CoA C-acetyltransferase, EC 2.3.1.16, 2.3.1.9
   CoA + acetoacetyl-CoA(4-) ⇌ 2 acetyl-CoA(4-)  (intracellular)
   Genes: cur_0179 or cur_0535 or cur_1135
   KEGG R00238

4. acetaldehyde:NAD+ oxidoreductase (CoA-acetylating), EC 1.2.1.10
   H(+) + NADH(2-) + acetyl-CoA(4-) ⇌ CoA + acetaldehyde + NAD(+)  (intracellular)
   Genes: MetaCyc_GJ8Y_1804_MONOMER
   KEGG R00228

5. 2-Hydroxymuconate semialdehyde:NAD+ 6-oxidoreductase, EC 1.2.1.-, 1.2.1.32, 1.2.1.85
   2-Hydroxymuconate semialdehyde + H2O + NAD(+) ⇌ H(+) + NADH(2-) + (3E)-2-oxohex-3-enedioate  (intracellular)
   Genes: MetaCyc_GJ8Y_822_MONOMER
   KEGG R02762

6. 4-Oxalocrotonate carboxy-lyase, EC 4.1.1.77
   H(+) + (3E)-2-oxohex-3-enedioate ⇌ CO(2) + 2-Hydroxy-2,4-pentadienoate  (intracellular)
   KEGG R02602

7. 4-Carboxymuconolactone carboxy-lyase, EC 4.1.1.44
   H(+) + 2-(carboxylatomethyl)-5-oxo-2,5-dihydro-2-furoate(2-) ⇌ CO(2) + 5-oxo-4,5-dihydro-2-furylacetate  (intracellular)
   Genes: cur_0029 or MetaCyc_GJ8Y_31_MONOMER
   KEGG R03470

8. 4-carboxymethylbut-3-en-4-olide enol-lactonohydrolase, EC 3.1.1.24
   H2O + 5-oxo-4,5-dihydro-2-furylacetate ⇌ H(+) + 3-oxoadipate  (intracellular)
   KEGG R02991

9. 2-Carboxy-2,5-dihydro-5-oxofuran-2-acetate lyase (decyclizing), EC 5.5.1.2
   H(+) + 3-carboxy-cis,cis-muconate(3-) ⇌ 2-(carboxylatomethyl)-5-oxo-2,5-dihydro-2-furoate(2-)  (intracellular)
   KEGG R03307

10. Protocatechuate:oxygen 3,4-oxidoreductase (decyclizing), EC 1.13.11.3
   2 H(+) + 3-carboxy-cis,cis-muconate(3-) ⇌ 3,4-dihydroxybenzoate + dioxygen  (intracellular)
   KEGG R01631

Genes: cur_0178, cur_1548, MetaCyc_GJ8Y_184_MONOMER, cur_0179, cur_0535, cur_1135, cur_0029, MetaCyc_GJ8Y_31_MONOMER, cur_1346, MetaCyc_GJ8Y_1804_MONOMER, MetaCyc_GJ8Y_822_MONOMER

Subsystem: Benzoate degradation